palmitoleate biosynthesis II (plants and bacteria) in an organism or community that the file does not name
Subsystem of SGB_006 (petemeng/metagenomics-best-practices), a genome-scale metabolic model of an organism or community that the file does not name. It holds 6 reactions and 2 genes.

- H2O + Dodecanoyl-ACP => H+ + ACP + ddca in the cytosol. Dodecanoyl-[acyl-carrier-protein] hydrolase (EC 3.1.2.21), encoded by SGB_006__k141_6184_4 or SGB_006__k141_8235_1. KEGG R04014; MetaNetX MNXR108591.
- H2O + Decanoyl-ACP => H+ + ACP + Decanoate in the cytosol. fatty-acyl-ACP hydrolase (EC 3.1.2.14), no gene assigned. KEGG R08158; MetaNetX MNXR111735.
- H2O + Myristoyl-ACP => H+ + ACP + Myristic acid in the cytosol. fatty-acyl-ACP hydrolase (EC 3.1.2.14), no gene assigned. KEGG R08159; MetaNetX MNXR111736.
- H2O + Octanoyl-ACP => H+ + ACP + octanoate in the cytosol. fatty-acyl-ACP hydrolase (EC 3.1.2.14), no gene assigned. KEGG R08157; MetaNetX MNXR111734.
- H2O + Octadecanoyl-ACP => H+ + ACP + ocdca in the cytosol. fatty-acyl-ACP hydrolase (EC 3.1.2.14), no gene assigned.
- H2O + Stearoyl-[acyl-carrier protein] => H+ + ACP + ocdca in the cytosol. RXN-9548 (EC 3.1.2.14), no gene assigned.

Genes: SGB_006__k141_6184_4, SGB_006__k141_8235_1